Path2Models BMID000000141557: Phenylalanine, tyrosine and tryptophan biosynthesis
Organism: Coraliomargarita akajimensis (strain DSM 45221 / IAM 15411 / JCM 23193 / KCTC 12865)
28 reactions and 39 genes.
The model assigns no subsystems; reactions are grouped by the KEGG pathway of their KEGG reaction, so a group may be only a fragment of its pathway. Arrows are two-way because the pipeline did not curate directions.

reaction | equation | compartment | EC | gene rule | PMID
MNXR5139_i: L-serine hydro-lyase [adding 1-C-(indol-3-yl)glycerol 3-phosphate; L-tryptophan and glyceraldehyde-3-phosphate-forming] | H2O + D-glyceraldehyde 3-phosphate + L-tryptophan zwitterion ⇌ L-serine + (1S,2R)-1-C-(indol-3-yl)glycerol 3-phosphate(2-) | intracellular | 4.2.1.20 | Caka_0902 or Caka_1511 or Caka_1857 or MetaCyc_GI4D_910_MONOMER or MetaCyc_GI4D_1896_MONOMER or MetaCyc_GI4D_1542_MONOMER | -
MNXR5141_i: (1S,2R)-1-C-(indol-3-yl)glycerol 3-phosphate D-glyceraldehyde-3-phosphate-lyase | indole + D-glyceraldehyde 3-phosphate ⇌ (1S,2R)-1-C-(indol-3-yl)glycerol 3-phosphate(2-) | intracellular | 4.1.2.8, 4.2.1.20 | Caka_1511 or MetaCyc_GI4D_910_MONOMER or MetaCyc_GI4D_1896_MONOMER or MetaCyc_GI4D_1542_MONOMER | -
MNXR3091_i: 1-(2-Carboxyphenylamino)-1-deoxy-D-ribulose-5-phosphate carboxy-lyase(cyclizing) | H(+) + 1-(2-carboxylatophenylamino)-1-deoxy-D-ribulose 5-phosphate(3-) ⇌ CO(2) + H2O + (1S,2R)-1-C-(indol-3-yl)glycerol 3-phosphate(2-) | intracellular | 4.1.1.48 | Caka_1743 or MetaCyc_GI4D_1776_MONOMER | -
MNXR4404_i: prephenate hydro-lyase (decarboxylating; phenylpyruvate-forming) | H(+) + prephenate ⇌ CO(2) + H2O + keto-phenylpyruvate | intracellular | 1.3.1.12, 4.2.1.51, 4.2.1.91 | Caka_2330 or MetaCyc_GI4D_2372_MONOMER | -
MNXR8552_i: L-arogenate hydro-lyase (decarboxylating; L-phenylalanine-forming) | H(+) + L-arogenate(1-) ⇌ CO(2) + H2O + L-phenylalanine | intracellular | 4.2.1.51, 4.2.1.91 | Caka_2330 | -
MNXR4402_i: Prephenate:NAD+ oxidoreductase(decarboxylating) | prephenate + NAD(+) ⇌ NADH(2-) + CO(2) + 3-(4-hydroxyphenyl)pyruvate | intracellular | 1.3.1.12, 1.3.1.43, 1.3.1.52 | MetaCyc_GI4D_2329_MONOMER | -
MNXR32524_i: L-tyrosine:2-oxoglutarate aminotransferase | 2-oxoglutarate + L-tyrosine zwitterion ⇌ 3-(4-hydroxyphenyl)pyruvate + L-glutamate | intracellular | 2.6.1.1, 2.6.1.5, 2.6.1.57, 2.6.1.9 | Caka_2525 or Caka_2359 or Caka_2432 | -
MNXR14134_i: L-Tyrosine:oxygen oxidoreductase (deaminating) | H(+) + H2O + dioxygen + L-tyrosine zwitterion ⇌ H(+) + NH4(+) + 3-(4-hydroxyphenyl)pyruvate + hydrogen peroxide | intracellular | 1.4.3.2 | Caka_2359 or Caka_2432 or Caka_2525 | -
MNXR18726_i: L-tyrosine:pyruvate aminotransferase | pyruvate + L-tyrosine zwitterion ⇌ 3-(4-hydroxyphenyl)pyruvate + L-alanine zwitterion | intracellular | 2.6.1.58 | Caka_2359 or Caka_2432 or Caka_2525 | -
MNXR8072_i: L-phenylalanine:pyruvate aminotransferase | pyruvate + L-phenylalanine ⇌ keto-phenylpyruvate + L-alanine zwitterion | intracellular | 2.6.1.58 | Caka_2359 or Caka_2432 or Caka_2525 | -
MNXR32168_i: L-Phenylalanine:2-oxoglutarate aminotransferase | 2-oxoglutarate + L-phenylalanine ⇌ keto-phenylpyruvate + L-glutamate | intracellular | 2.6.1.1, 2.6.1.24, 2.6.1.42, 2.6.1.5, 2.6.1.57, 2.6.1.58, 2.6.1.60, 2.6.1.7, 2.6.1.9 | Caka_2359 or Caka_2432 or Caka_2525 | -
MNXR32743_i: Chorismate pyruvate-lyase (amino-accepting) | H(+) + anthranilate + pyruvate + L-glutamate ⇌ chorismate(2-) + L-glutamine zwitterion | intracellular | 4.1.3.27 | Caka_1856 or Caka_2017 or MetaCyc_GI4D_1895_MONOMER or MetaCyc_GI4D_2057_MONOMER or MetaCyc_GI4D_2434_MONOMER | -
MNXR1160_i: 5-O-(1-Carboxyvinyl)-3-phosphoshikimate phosphate-lyase (chorismate-forming) | chorismate(2-) + phosphate ⇌ 5-O-(1-carboxylatovinyl)-3-phosphonatoshikimate | intracellular | 4.2.3.5 | Caka_0746 or MetaCyc_GI4D_750_MONOMER | -
MNXR4464_i: Phosphoenolpyruvate:3-phosphoshikimate 5-O-(1-carboxyvinyl)-transferase | 3-phosphoshikimate + phosphoenolpyruvate ⇌ 5-O-(1-carboxylatovinyl)-3-phosphonatoshikimate + phosphate | intracellular | 2.5.1.19 | Caka_2286 or MetaCyc_GI4D_2328_MONOMER | -
MNXR729_i: chorismate pyruvate-lyase (amino-accepting; anthranilate-forming) | H(+) + anthranilate + H2O + pyruvate ⇌ NH4(+) + chorismate(2-) | intracellular | 4.1.3.27 | Caka_1856 or Caka_2017 | -
MNXR1159_i: Chorismate pyruvatemutase | chorismate(2-) ⇌ prephenate | intracellular | 5.4.99.5 | Caka_2330 or MetaCyc_GI4D_2372_MONOMER | -
MNXR7121_i: L-phenylalanine:NAD+ oxidoreductase (deaminating) | H2O + NAD(+) + L-phenylalanine ⇌ H(+) + NADH(2-) + NH4(+) + keto-phenylpyruvate | intracellular | 1.4.1.20, 1.4.1.9 | Caka_2359 or Caka_2432 or Caka_2525 | -
MNXR56274_i: shikimate:NAD+ 3-oxidoreductase | H(+) + NADH(2-) + 3-Dehydroshikimate ⇌ shikimate + NAD(+) | intracellular | 1.1.1.-, 1.1.1.25, 1.1.1.282 | Caka_0415 | -
MNXR4842_i: ATP:shikimate 3-phosphotransferase | H(+) + 3-phosphoshikimate + ADP ⇌ ATP + shikimate | intracellular | 2.7.1.71 | Caka_0731 or MetaCyc_GI4D_735_MONOMER | -
MNXR55917_i: Shikimate:NADP+ 3-oxidoreductase | H(+) + NADPH + 3-Dehydroshikimate ⇌ NADP(+) + shikimate | intracellular | 1.1.1.25, 1.1.1.282 | Caka_0415 or MetaCyc_GI4D_416_MONOMER | -
MNXR59365_i: Shikimate:pyrroloquinoline-quinone 3-oxidoreductase | 3-Dehydroshikimate + pyrroloquinoline quinol(3-) ⇌ pyrroloquinoline quinone + shikimate | intracellular | 1.1.5.8, 1.1.99.25 | Caka_0415 | -
MNXR10200_i: L-Phenylalanine:oxygen oxidoreductase (deaminating) | H2O + dioxygen + L-phenylalanine ⇌ NH4(+) + keto-phenylpyruvate + hydrogen peroxide | intracellular | 1.4.3.2 | Caka_2359 or Caka_2432 or Caka_2525 | -
MNXR5140_i: L-serine hydro-lyase (adding indole; L-tryptophan-forming) | H2O + L-tryptophan zwitterion ⇌ indole + L-serine | intracellular | 4.2.1.122, 4.2.1.20 | Caka_0902 or Caka_1857 or Caka_1511 or MetaCyc_GI4D_910_MONOMER or MetaCyc_GI4D_1896_MONOMER or MetaCyc_GI4D_1542_MONOMER | -
MNXR1486_i: Phosphoenolpyruvate:D-erythrose-4-phosphate C-(1-carboxyvinyl)transferase (phosphate hydrolysing, 2-carboxy-2-oxoethyl-forming) | H2O + D-erythrose 4-phosphate(2-) + phosphoenolpyruvate ⇌ 7-phospho-2-dehydro-3-deoxy-D-arabino-heptonate + phosphate | intracellular | 2.5.1.54, 4.1.2.15 | Caka_2518 or Caka_2806 or MetaCyc_GI4D_2563_MONOMER or MetaCyc_GI4D_2860_MONOMER | -
MNXR1594_i: 2-Dehydro-3-deoxy-D-arabino-heptonate 7-phosphate phosphate-lyase (cyclyzing) | (-)-3-dehydroquinate + phosphate ⇌ 7-phospho-2-dehydro-3-deoxy-D-arabino-heptonate | intracellular | 4.2.3.4, 4.6.1.3 | Caka_1578 or MetaCyc_GI4D_1609_MONOMER | -
MNXR55047_i: N-(5-Phospho-D-ribosyl)anthranilate:pyrophosphate phosphoribosyl-transferase | anthranilate + 5-phosphoribosyl diphosphate ⇌ diphosphate(3-) + N-(5-phosphonato-beta-D-ribosyl)anthranilate | intracellular | 2.4.2.18 | Caka_2954 or MetaCyc_GI4D_3010_MONOMER | -
MNXR4422_i: N-(5-Phospho-beta-D-ribosyl)anthranilate ketol-isomerase | N-(5-phosphonato-beta-D-ribosyl)anthranilate ⇌ 1-(2-carboxylatophenylamino)-1-deoxy-D-ribulose 5-phosphate(3-) | intracellular | 5.3.1.24 | Caka_2959 or MetaCyc_GI4D_3015_MONOMER | -
MNXR55233_i: 3-Dehydroquinate hydro-lyase | H2O + 3-Dehydroshikimate ⇌ (-)-3-dehydroquinate | intracellular | 4.2.1.10 | Caka_2341 or MetaCyc_GI4D_2383_MONOMER | -

Genes: Caka_0902, Caka_1511, Caka_1857, MetaCyc_GI4D_910_MONOMER, MetaCyc_GI4D_1896_MONOMER, MetaCyc_GI4D_1542_MONOMER, Caka_2525, Caka_2359, Caka_2432, Caka_2518, Caka_2806, MetaCyc_GI4D_2563_MONOMER, MetaCyc_GI4D_2860_MONOMER, Caka_0746, MetaCyc_GI4D_750_MONOMER, Caka_1743, MetaCyc_GI4D_1776_MONOMER, Caka_2959, MetaCyc_GI4D_3015_MONOMER, Caka_2954, MetaCyc_GI4D_3010_MONOMER, Caka_1856, Caka_2017, MetaCyc_GI4D_1895_MONOMER, MetaCyc_GI4D_2057_MONOMER, MetaCyc_GI4D_2434_MONOMER, Caka_2330, MetaCyc_GI4D_2372_MONOMER, Caka_2286, MetaCyc_GI4D_2328_MONOMER, Caka_0731, MetaCyc_GI4D_735_MONOMER, Caka_0415, MetaCyc_GI4D_416_MONOMER, Caka_2341, MetaCyc_GI4D_2383_MONOMER, Caka_1578, MetaCyc_GI4D_1609_MONOMER, MetaCyc_GI4D_2329_MONOMER